Path2Models BMID000000140733: Butanoate metabolism
Organism: Helicobacter pylori (strain ATCC 700392 / 26695)
5 reactions and 10 genes.
The model assigns no subsystems; reactions are grouped by the KEGG pathway of their KEGG reaction, so a group may be only a fragment of its pathway. Arrows are two-way because the pipeline did not curate directions.

reaction | equation | compartment | EC | gene rule | PMID
MNXR3946_i: succinyl-CoA:acetoacetate CoA-transferase | acetoacetate + succinyl-CoA(5-) ⇌ acetoacetyl-CoA(4-) + succinate(2-) | intracellular | 2.8.3.5 | HP0691 or HP0692 | -
MNXR341_i: Acetyl-CoA:acetyl-CoA C-acetyltransferase | CoA + acetoacetyl-CoA(4-) ⇌ 2 acetyl-CoA(4-) | intracellular | 2.3.1.16, 2.3.1.9 | HP0690 | -
MNXR56605_i: pyruvate:ferredoxin 2-oxidoreductase (CoA-acetylating) | H(+) + CO(2) + reduced ferredoxin + acetyl-CoA(4-) ⇌ CoA + oxidized ferredoxin + pyruvate | intracellular | 1.2.7.-, 1.2.7.1 | HP1108 or HP1109 or HP1110 or HP1111 | -
MNXR4175_i: Acetyl-CoA:formate C-acetyltransferase | CoA + pyruvate ⇌ acetyl-CoA(4-) + formate | intracellular | 1.97.1.4, 2.3.1.54 | HP1108 or HP1109 or HP1110 or HP1111 | -
MNXR35686_i: Succinate:ubiquinone oxidoreductase | succinate(2-) + Ubiquinone ⇌ Ubiquinol + fumarate(2-) | intracellular | 1.3.5.1 | HP0191 or HP0192 or HP0193 | -